One subsystem of AGORA2 Helicobacter pylori Shi417, a genome-scale metabolic model of Helicobacter pylori Shi417, version 2.01: 4 reactions and 1 gene.
Reactions are grouped by the subsystem they have in other AGORA2 strains.

1. GD1b synthase
   CMP-N-acetyl-beta-neuraminate(2-) + ganglioside GM1 ⇌ CMP + GD1b + H+  (cytoplasm)
   Genes: HPSH417_RS04410

2. GD2 synthase
   N-Acetyl-D-galactosaminyl-1,4-beta-N-acetylneuraminyl-2,3-alpha-D- galactosyl-1,4-beta-D-glucosylceramide + CMP-N-acetyl-beta-neuraminate(2-) ⇌ CMP + GD2 + H+  (cytoplasm)
   Genes: HPSH417_RS04410

3. GQ1 synthase
   CMP-N-acetyl-beta-neuraminate(2-) + GT1a ⇌ CMP + GQ1 + H+  (cytoplasm)
   Genes: HPSH417_RS04410

4. GT1b synthase
   CMP-N-acetyl-beta-neuraminate(2-) + N-acetylneuraminosyl-D-galactosyl-N-acetyl-D-galactosaminyl-(N-acetylneuraminosyl)-D-galactosyl-D-glucosylceramide dianion ⇌ CMP + GT1b + H+  (cytoplasm)
   Genes: HPSH417_RS04410

Subsystem: O-glycan degradation